AGORA2 Streptococcus sp SK140: Cell wall biosynthesis
Organism: Streptococcus sp SK140
37 reactions and 21 genes.

reaction | equation | compartment | EC | gene rule | PMID
CDP-glycerol polyglycerophosphate glycerophosphotransferase | N-Acetyl-beta-D-mannosaminyl-1,4-N-acetyl-D- glucosaminyldiphosphoundecaprenol + 45 CDPglycerol <-> 45 CMP + 45 H+ + Prenol-45n teichoic acid | cytosol | - | - | -
D-alanine-polyphosphoribitol ligase | 45 D-alanine + 45 ATP + Prenol-45n teichoic acid -> 45 AMP + 45 H2O + 45 Diphosphate + Prenol-45n teichoic acid-alanine substituted | cytosol | - | (HMPREF1116_RS09530 or HMPREF1116_RS02960) and HMPREF1116_RS09525 and (HMPREF1116_RS02955 or HMPREF1116_RS09540) and HMPREF1116_RS09535 | -
Teichoic acid D-alanine substituted export | Peptidoglycan polymer (n-1 subunits) + Prenol-45n teichoic acid-alanine substituted <-> glycerol teichoic acid (n=45), linked, D-ala substituted + Undecaprenyl phosphate | cytosol | - | - | -
UDP-N-acetylglucosamine:undecaprenylphosphate N-acetylglucosamine -1-phosphate transferase | UDP-N-acetyl-alpha-D-glucosamine(2-) + Undecaprenyl phosphate -> UMP + Undecaprenyl diphospho N-acetyl-glucosamine | cytosol | 2.7.8.33 | - | -
Minor teichoic acid synthesis (n=30) | H2O + 30 UDP-N-acetyl-D-galactosamine(2-) + 30 UDPglucose <-> minor teichoic acid (acetylgalactosamine glucose phosphate, n=30) + 30 UDP + 30 UMP | cytosol | - | - | -
phospho-N-acetylmuramoyl-pentapeptide-transferase (gamma-glutamate) | UDP-N-acetylmuramoyl-L-alanyl-gamma-D-glutamyl-L-lysyl-D-alanyl-D-alanine + Undecaprenyl phosphate -> Undecaprenyl-diphospho-N-acetylmuramoyl-L-alanyl-gamma-D-glutamyl-L-lysyl-D-alanyl-D-alanine + UMP | cytosol | 2.7.8.13 | HMPREF1116_RS10310 | -
UDP-N-acetylglucosamine-N-acetylmuramyl-(pentapeptide)pyrophosphoryl-undecaprenol N-acetylglucosamine transferase | Undecaprenyl-diphospho-N-acetylmuramoyl-L-alanyl-gamma-D-glutamyl-L-lysyl-D-alanyl-D-alanine + UDP-N-acetyl-alpha-D-glucosamine(2-) -> H+ + Undecaprenyl-diphospho-N-acetylmuramoyl-(N-acetylglucosamine)-L-alanyl-gamma-D-glutamyl-L-lysyl-D-alanyl-D-alanine + UDP | cytosol | 2.4.1.227 | HMPREF1116_RS05245 | -
glutamine synthetase (uaaGgla) | ATP + Ammonium + Undecaprenyl-diphospho-N-acetylmuramoyl-(N-acetylglucosamine)-L-alanyl-gamma-D-glutamyl-L-lysyl-D-alanyl-D-alanine -> ADP + H+ + phosphate + Undecaprenyl-diphospho-N-acetylmuramoyl-(N-acetylglucosamine)-L-alanyl-D-isoglutaminyl-L-lysyl-D-alanyl-D-alanine | cytosol | 6.3.1.2 | HMPREF1116_RS10295 | -
phospho-N-acetylmuramoyl-pentapeptide-transferase (meso-2,6-diaminopimelate) | Undecaprenyl phosphate + UDP-N-acetylmuramoyl-L-alanyl-D-glutamyl-meso-2,6-diaminopimeloyl-D-alanyl-D-alanine -> Undecaprenyl-diphospho-N-acetylmuramoyl-L-alanyl-D-glutamyl-meso-2,6-diaminopimeloyl-D-alanyl-D-alanine + UMP | cytosol | 2.7.8.13 | HMPREF1116_RS10310 | -
UDP-N-acetylglucosamine-N-acetylmuramyl-(pentapeptide)pyrophosphoryl-undecaprenol N-acetylglucosamine transferase | UDP-N-acetyl-alpha-D-glucosamine(2-) + Undecaprenyl-diphospho-N-acetylmuramoyl-L-alanyl-D-glutamyl-meso-2,6-diaminopimeloyl-D-alanyl-D-alanine -> H+ + Undecaprenyl-diphospho-N-acetylmuramoyl-(N-acetylglucosamine)-L-ala-D-glu-meso-2,6-diaminopimeloyl-D-ala-D-ala + UDP | cytosol | 2.4.1.227 | HMPREF1116_RS05245 | -
glutamine synthetase (uaagmda) | ATP + Ammonium + Undecaprenyl-diphospho-N-acetylmuramoyl-(N-acetylglucosamine)-L-ala-D-glu-meso-2,6-diaminopimeloyl-D-ala-D-ala -> ADP + H+ + phosphate + Undecaprenyl-diphospho-N-acetylmuramoyl-(N-acetylglucosamine)-L-alanyl-D-glutaminyl-meso-2,6-diaminopimeloyl-D-alanyl-D-alanine | cytosol | 6.3.1.2 | HMPREF1116_RS10295 | -
Peptidoglycan subunit synthesis | Peptidoglycan polymer (n-1 subunits) + H+ + Undecaprenyl-diphospho-N-acetylmuramoyl-(N-acetylglucosamine)-L-ala-D-glu-meso-2,6-diaminopimeloyl-D-ala-D-ala -> Peptidoglycan polymer (n subunits) + CO2 + Undecaprenyl diphosphate | cytosol | - | HMPREF1116_RS02695 or HMPREF1116_RS08575 or HMPREF1116_RS03100 | -
undecaprenyl-diphosphatase | H2O + Undecaprenyl diphosphate -> H+ + phosphate + Undecaprenyl phosphate | cytosol | 3.6.1.27 | HMPREF1116_RS03230 | -
Teichoic acid glucose substituted export | Peptidoglycan polymer (n-1 subunits) + Prenol-45n teichoic acid-glucose substituted <-> glycerol teichoic acid (n=45), linked, glucose substituted + Undecaprenyl phosphate | cytosol | - | - | -
Teichoic acid unsubstituted export | Peptidoglycan polymer (n-1 subunits) + Prenol-45n teichoic acid <-> glycerol teichoic acid (n=45), linked, unsubstituted + Undecaprenyl phosphate | cytosol | - | - | -
Polyglycerol-phosphate alpha-glucosyltransferase | Prenol-45n teichoic acid + 45 UDPglucose <-> 45 H+ + Prenol-45n teichoic acid-glucose substituted + 45 UDP | cytosol | - | - | -
glucosamine-1-phosphate N-acetyltransferase | Acetyl-CoA + D-Glucosamine 1-phosphate -> N-Acetyl-D-glucosamine 1-phosphate + CoA + H+ | cytosol | 2.3.1.157 | HMPREF1116_RS06425 and HMPREF1116_RS06425 | -
glutamine synthetase (uaaAgld) | ATP + Ammonium + Undecaprenyl-diphospho-N-acetylmuramoyl-(N-acetylglucosamine)-L-alanyl-D-glutamyl-L-lysyl-D-alanyl-D-alanine -> ADP + H+ + phosphate + Undecaprenyl-diphospho-N-acetylmuramoyl-(N-acetylglucosamine)-L-alanyl-D-glutaminyl-L-lysyl-D-alanyl-D-alanine | cytosol | 6.3.1.2 | HMPREF1116_RS10295 | -
Hexadecanoyl(palmitoyl)-glycerol-3-phosphate O-acyltransferase | Glycerol 3-phosphate + fa6coa,Iso-C16:0 CoA Isohexadecanoyl-CoA <-> 1-hexadecanoyl-sn-glycerol 3-phosphate + CoA | cytosol | - | HMPREF1116_RS04495 and HMPREF1116_RS09400 | -
phosphoglucosamine mutase | D-Glucosamine 1-phosphate <-> D-Glucosamine 6-phosphate | cytosol | 5.4.2.10 | HMPREF1116_RS07885 | -
Stearoyl-glycerol-3-phosphate O-acyltransferase | Glycerol 3-phosphate + Stearoyl-CoA (n-C18:0CoA) -> 1-octadecanoyl-sn-glycerol 3-phosphate + CoA | cytosol | - | HMPREF1116_RS04495 and HMPREF1116_RS09400 | -
Tetradecanoyl-CoA(myristoyl)-glycerol-3-phosphate O-acyltransferase | Glycerol 3-phosphate + Tetradecanoyl-CoA (n-C14:0CoA) <-> 1-tetradecanoyl-sn-glycerol 3-phosphate + CoA | cytosol | - | HMPREF1116_RS09400 and HMPREF1116_RS04495 | -
Myristoyl-lipoteichoic acid synthesis n=24 unlinked D-alanine substituted | 24 D-alanine + 24 ATP + Myristoyllipoteichoic acid (n=24), linked, unsubstituted -> 24 AMP + 24 H2O + Myristoyllipoteichoic acid (n=24), linked, D-alanine substituted + 24 Diphosphate | cytosol | - | HMPREF1116_RS02955 or HMPREF1116_RS09540 | -
Palmitoyl-lipoteichoic acid synthesis n=24 unlinked D-alanine substituted | 24 D-alanine + 24 ATP + Palmitoyllipoteichoic acid (n=24), linked, unsubstituted -> 24 AMP + 24 H2O + Palmitoyllipoteichoic acid (n=24), linked, D-alanine substituted + 24 Diphosphate | cytosol | - | HMPREF1116_RS02955 or HMPREF1116_RS09540 | -
Stearoyl-lipoteichoic acid synthesis n=24 unlinked D-alanine substituted | 24 D-alanine + 24 ATP + Stearoyllipoteichoic acid (n=24), linked, unsubstituted -> 24 AMP + 24 H2O + 24 Diphosphate + Stearoyllipoteichoic acid (n=24), linked, D-alanine substituted | cytosol | - | HMPREF1116_RS09540 or HMPREF1116_RS02955 | -
Anteisopentadecanoyl-lipoteichoic acid synthesis n=24 unlinked D-alanine substituted | Anteisopentadecanoyllipoteichoic acid (n=24), linked, unsubstituted + 24 D-alanine + 24 ATP -> Anteisopentadecanoyllipoteichoic acid (n=24), linked, D-alanine substituted + 24 AMP + 24 H2O + 24 Diphosphate | cytosol | - | HMPREF1116_RS09540 or HMPREF1116_RS02955 | -
Anteisoheptadecanoyl-lipoteichoic acid synthesis n=24 unlinked D-alanine substituted | Anteisoheptadecanoyllipoteichoic acid (n=24), linked, unsubstituted + 24 D-alanine + 24 ATP -> Anteisoheptadecanoyllipoteichoic acid (n=24), linked, D-alanine substituted + 24 AMP + 24 H2O + 24 Diphosphate | cytosol | - | HMPREF1116_RS09540 or HMPREF1116_RS02955 | -
Isotetradecanoyl-lipoteichoic acid synthesis n=24 unlinked D-alanine substituted | 24 D-alanine + 24 ATP + Isotetradecanoyllipoteichoic acid (n=24), linked, unsubstituted -> 24 AMP + 24 H2O + Isotetradecanoyllipoteichoic acid (n=24), linked, D-alanine substituted + 24 Diphosphate | cytosol | - | HMPREF1116_RS02955 or HMPREF1116_RS09540 | -
Isopentadecanoyl-lipoteichoic acid synthesis n=24 unlinked D-alanine substituted | 24 D-alanine + 24 ATP + Isopentadecanoyllipoteichoic acid (n=24), linked, unsubstituted -> 24 AMP + 24 H2O + Isopentadecanoyllipoteichoic acid (n=24), linked, D-alanine substituted + 24 Diphosphate | cytosol | - | HMPREF1116_RS02955 or HMPREF1116_RS09540 | -
Isohexadecanoyl-lipoteichoic acid synthesis n=24 unlinked D-alanine substituted | 24 D-alanine + 24 ATP + Isohexadecanoyllipoteichoic acid (n=24), linked, unsubstituted -> 24 AMP + 24 H2O + Isohexadecanoyllipoteichoic acid (n=24), linked, D-alanine substituted + 24 Diphosphate | cytosol | - | HMPREF1116_RS09540 or HMPREF1116_RS02955 | -
Isoheptadecanoyl-lipoteichoic acid synthesis n=24 unlinked D-alanine substituted | 24 D-alanine + 24 ATP + Isoheptadecanoyllipoteichoic acid (n=24), linked, unsubstituted -> 24 AMP + 24 H2O + Isoheptadecanoyllipoteichoic acid (n=24), linked, D-alanine substituted + 24 Diphosphate | cytosol | - | HMPREF1116_RS09540 or HMPREF1116_RS02955 | -
UDP-N-acetylenolpyruvoylglucosamine reductase | H+ + NADPH + UDP-N-acetyl-3-O-(1-carboxyvinyl)-D-glucosamine -> NADP+ + UDP-N-acetylmuramate | cytosol | 1.1.1.158 | HMPREF1116_RS07410 | -
UDP-N-acetylmuramoyl-L-alanine synthetase | L-alanine + ATP + UDP-N-acetylmuramate -> ADP + H+ + phosphate + UDP-N-acetylmuramoyl-L-alanine | cytosol | 6.3.2.8 | HMPREF1116_RS03775 | -
UDP-N-acetylmuramoyl-L-alanyl-D-glutamate synthetase | ATP + D-Glutamate + UDP-N-acetylmuramoyl-L-alanine -> ADP + H+ + phosphate + UDP-N-acetylmuramoyl-L-alanyl-D-glutamate | cytosol | 6.3.2.9 | HMPREF1116_RS05250 | -
UDP-N-acetylmuramoyl-L-alanyl-D-glutamyl-meso-2,6-diaminopimelate synthetase | meso-2,6-Diaminoheptanedioate + ATP + UDP-N-acetylmuramoyl-L-alanyl-D-glutamate -> ADP + H+ + phosphate + UDP-N-acetylmuramoyl-L-alanyl-D-gamma-glutamyl-meso-2,6-diaminopimelate | cytosol | 6.3.2.13 | - | -
UDP-N-acetylmuramoyl-L-alanyl-D-glutamyl-meso-2,6-diaminopimeloyl-D-alanyl-D-alanine synthetase | D-Alanyl-D-alanine + ATP + UDP-N-acetylmuramoyl-L-alanyl-D-gamma-glutamyl-meso-2,6-diaminopimelate -> ADP + H+ + phosphate + UDP-N-acetylmuramoyl-L-alanyl-D-glutamyl-meso-2,6-diaminopimeloyl-D-alanyl-D-alanine | cytosol | 6.3.2.15 | - | -
Undecaprenyl diphosphate synthase | Farnesyl diphosphate + 8 Isopentenyl diphosphate -> 8 Diphosphate + Undecaprenyl diphosphate | cytosol | 2.5.1.31 | HMPREF1116_RS02645 | -

Genes: HMPREF1116_RS09530, HMPREF1116_RS02960, HMPREF1116_RS09525, HMPREF1116_RS02955, HMPREF1116_RS09540, HMPREF1116_RS09535, HMPREF1116_RS06425, HMPREF1116_RS10295, HMPREF1116_RS04495, HMPREF1116_RS09400, HMPREF1116_RS10310, HMPREF1116_RS02695, HMPREF1116_RS08575, HMPREF1116_RS03100, HMPREF1116_RS07885, HMPREF1116_RS05245, HMPREF1116_RS05250, HMPREF1116_RS03775, HMPREF1116_RS07410, HMPREF1116_RS03230, HMPREF1116_RS02645